Selenocompound metabolism in Pseudomonas stutzeri DSM 10701
Subsystem of Path2Models BMID000000142371, a genome-scale metabolic model of Pseudomonas stutzeri DSM 10701. It holds 7 reactions and 9 genes.
The model assigns no subsystems; reactions are grouped by the KEGG pathway of their KEGG reaction, so a group may be only a fragment of its pathway. Arrows are two-way because the pipeline did not curate directions.

reaction | equation | compartment | EC | gene rule | PMID
MNXR15372_i: Hydrogen selenide:NADP+ oxidoreductase | 2 H(+) + 3 H2O + 3 NADP(+) + hydrogen selenide ⇌ 5 H(+) + selenous acid + 3 NADPH | intracellular | 1.8.1.2, 1.8.1.9 | PSJM300_11845 or PSJM300_16200 | -
MNXR4805_i: ATP:selenide, water phosphotransferase | H2O + ATP + hydrogen selenide ⇌ H(+) + selenophosphate + AMP + phosphate | intracellular | 2.7.9.3 | PSJM300_11610 | -
MNXR55909_i: selenophosphate:L-seryl-tRNASec selenium transferase | H(+) + phosphate + L-selenocysteinyl-tRNA(Sec) ⇌ selenophosphate + L-seryl-tRNA(Sec) | intracellular | 2.9.1.1 | PSJM300_01140 | -
MNXR55908_i: ATP:selenate adenylyltransferase | 2 H(+) + selenic acid + ATP ⇌ 2 H(+) + diphosphate(3-) + adenosine 5'-phosphoselenate | intracellular | 2.7.7.4 | PSJM300_03905 or PSJM300_03915 | -
MNXR59708_i: Selenomethionine:tRNAMet ligase (AMP-forming) | diphosphate(3-) + AMP + Sem-tRNA(Met) ⇌ L-selenomethionine + ATP + tRNA(Met) | intracellular | 6.1.1.10 | PSJM300_04910 | -
MNXR61122_i: 5-methyltetrahydropteroyltri-L-glutamate:L-selenohomocysteine Se-methyltransferase | 5 H(+) + L-selenomethionine + tetrahydropteroyltri-L-glutamate(4-) ⇌ 5 H(+) + selenohomocysteine + 5-methyltetrahydropteroyltri-L-glutamate(4-) | intracellular | 2.1.1.13, 2.1.1.14 | PSJM300_05610 or PSJM300_08985 | -
MNXR61128_i: methaneselenol:NADP+ oxidoreductase | 2 H2O + 2 NADP(+) + methylselenol ⇌ 2 H(+) + Methylselenic acid + 2 NADPH | intracellular | 1.8.1.9 | PSJM300_11845 or PSJM300_16200 | -